Pathway: One carbon pool by folate - Rhizobium sp. S41
KEGG pathway rhv00670
Organism: Rhizobium sp. S41 (Prokaryotes > Bacteria > Alphaproteobacteria > Rhizobium)
Projected from a reference pathway through KEGG orthologs, so not all of it need apply to this organism.
Class: Metabolism > Metabolism of cofactors and vitamins

## Betaine biosynthesis, choline => betaine (module M00555, complete in this genome)
Step 1: Choline => Betaine aldehyde. Choline + Acceptor <=> Betaine aldehyde + Reduced acceptor (R01025, EC 1.1.99.1). Catalysed by choline dehydrogenase: BA939_13355.
Step 2: Betaine aldehyde => Betaine. Betaine aldehyde + NAD+ + H2O <=> Betaine + NADH + 2 H+ (R02565, EC 1.2.1.8). Catalysed by betaine-aldehyde dehydrogenase: BA939_13350. Alternatively: Betaine aldehyde + NADP+ + H2O <=> Betaine + NADPH + 2 H+ (R02566, EC 1.2.1.8). Catalysed by betaine-aldehyde dehydrogenase: BA939_13350.

## C1-unit interconversion, prokaryotes (module M00140, partly present)
Step 1: Tetrahydrofolate <=> 5,10-Methylenetetrahydrofolate. 5,10-Methylenetetrahydrofolate + Glycine + H2O <=> Tetrahydrofolate + L-Serine (R00945, EC 2.1.2.1). Catalysed by glycine hydroxymethyltransferase: glyA (BA939_00705).
Step 2: 5,10-Methylenetetrahydrofolate <=> 5,10-Methenyltetrahydrofolate. 5,10-Methylenetetrahydrofolate + NADP+ <=> 5,10-Methenyltetrahydrofolate + NADPH (R01220, EC 1.5.1.5). Catalysed by methylenetetrahydrofolate dehydrogenase (NADP+) / methenyltetrahydrofolate cyclohydrolase: BA939_11810.
Step 3: 5,10-Methenyltetrahydrofolate <=> 10-Formyltetrahydrofolate. 5,10-Methenyltetrahydrofolate + H2O <=> 10-Formyltetrahydrofolate + H+ (R01655, EC 3.5.4.9). Catalysed by methylenetetrahydrofolate dehydrogenase (NADP+) / methenyltetrahydrofolate cyclohydrolase: BA939_11810.
Step 4: 10-Formyltetrahydrofolate <=> Tetrahydrofolate. Reaction R00943. No gene is listed for this step.

## Methionine degradation (module M00035, partly present)
Step 1: L-Methionine => S-Adenosyl-L-methionine. Orthophosphate + Diphosphate + S-Adenosyl-L-methionine <=> ATP + L-Methionine + H2O (R00177, EC 2.5.1.6). Catalysed by S-adenosylmethionine synthetase: BA939_10485.
Step 2: S-Adenosyl-L-methionine => S-Adenosyl-L-homocysteine. S-Adenosyl-L-methionine + DNA cytosine <=> S-Adenosyl-L-homocysteine + 5-Methylcytosine in DNA (R04858, EC 2.1.1.37). Catalysed by DNA (cytosine-5)-methyltransferase 1: BA939_11440, BA939_11965, BA939_13125.
Step 3: S-Adenosyl-L-homocysteine => L-Homocysteine. S-Adenosyl-L-homocysteine + H2O <=> Adenosine + L-Homocysteine (R00192, EC 3.13.2.1). Catalysed by adenosylhomocysteinase: BA939_08885.
Step 4: L-Serine + L-Homocysteine => L-Cystathionine. Reaction R01290. No gene is listed for this step.

## Further reactions
  N,N-Dimethylglycine => Sarcosine. N,N-Dimethylglycine + Tetrahydrofolate + Electron-transferring flavoprotein <=> Sarcosine + 5,10-Methylenetetrahydrofolate + Reduced electron-transferring flavoprotein (R01565, EC 1.5.8.4). Catalysed by dimethylglycine dehydrogenase: BA939_02800.
  5-Methyltetrahydrofolate <=> Tetrahydrofolate. 5-Methyltetrahydrofolate + L-Homocysteine <=> Tetrahydrofolate + L-Methionine (R00946, EC 2.1.1.13). Catalysed by 5-methyltetrahydrofolate--homocysteine methyltransferase: BA939_05210.
  Tetrahydrofolate <=> 5,10-Methylenetetrahydrofolate. [Protein]-S8-aminomethyldihydrolipoyllysine + Tetrahydrofolate <=> Dihydrolipoylprotein + 5,10-Methylenetetrahydrofolate + Ammonia (R04125, EC 2.1.2.10). Catalysed by glycine cleavage system T protein (aminomethyltransferase): gcvT (BA939_02330).
  5,10-Methylenetetrahydrofolate <=> Dihydrofolate. dUMP + 5,10-Methylenetetrahydrofolate <=> Dihydrofolate + dTMP (R02101, EC 2.1.1.45). Catalysed by thymidylate synthase: BA939_04750.
  Dihydrofolate <=> Tetrahydrofolate. Tetrahydrofolate + NAD+ <=> Dihydrofolate + NADH + H+ (R00936, EC 1.5.1.3). Catalysed by dihydrofolate reductase: BA939_04745.
  Dihydrofolate <=> Tetrahydrofolate. Tetrahydrofolate + NADP+ <=> Dihydrofolate + NADPH + H+ (R00939, EC 1.5.1.3). Catalysed by dihydrofolate reductase: BA939_04745.
  5,10-Methylenetetrahydrofolate => 5-Methyltetrahydrofolate. 5-Methyltetrahydrofolate + NAD+ <=> 5,10-Methylenetetrahydrofolate + NADH + H+ (R07168, EC 1.5.1.54). Catalysed by methylenetetrahydrofolate reductase (NADH): BA939_03500, BA939_05075.
  5,10-Methenyltetrahydrofolate => Folinic acid. Folinic acid <=> 5,10-Methenyltetrahydrofolate + H2O (R02300, EC 2.1.2.10). Catalysed by glycine cleavage system T protein (aminomethyltransferase): gcvT.
  Folinic acid => 5,10-Methenyltetrahydrofolate. ATP + Folinic acid + H+ <=> ADP + Orthophosphate + 5,10-Methenyltetrahydrofolate (R02301, EC 6.3.3.2). Catalysed by 5-formyltetrahydrofolate cyclo-ligase: BA939_23365.
  5,10-Methenyltetrahydrofolate => Tetrahydrofolate. 5'-Phosphoribosylglycinamide + 5,10-Methenyltetrahydrofolate + H2O <=> 5'-Phosphoribosyl-N-formylglycinamide + Tetrahydrofolate (R04326, EC 2.1.2.2). Catalysed by phosphoribosylglycinamide formyltransferase 1: BA939_00575.
  10-Formyltetrahydrofolate => Tetrahydrofolate. 10-Formyltetrahydrofolate + H2O <=> Formate + Tetrahydrofolate (R00944, EC 3.5.1.10). Catalysed by formyltetrahydrofolate deformylase: BA939_06740, BA939_25100.
  10-Formyltetrahydrofolate <=> Tetrahydrofolate. 10-Formyltetrahydrofolate + 5'-Phosphoribosylglycinamide <=> Tetrahydrofolate + 5'-Phosphoribosyl-N-formylglycinamide (R04325, EC 2.1.2.2). Catalysed by phosphoribosylglycinamide formyltransferase 1: BA939_00575.
  10-Formyltetrahydrofolate <=> Tetrahydrofolate. 10-Formyltetrahydrofolate + 1-(5'-Phosphoribosyl)-5-amino-4-imidazolecarboxamide <=> Tetrahydrofolate + 1-(5'-Phosphoribosyl)-5-formamido-4-imidazolecarboxamide (R04560, EC 2.1.2.3). Catalysed by phosphoribosylaminoimidazolecarboxamide formyltransferase / IMP cyclohydrolase: BA939_08685.
  Folate => Tetrahydrofolate. Tetrahydrofolate + 2 NAD+ <=> Folate + 2 NADH + 2 H+ (R00937, EC 1.5.1.3). Catalysed by dihydrofolate reductase: BA939_04745.
  Folate => Tetrahydrofolate. Tetrahydrofolate + 2 NADP+ <=> Folate + 2 NADPH + 2 H+ (R00940, EC 1.5.1.3). Catalysed by dihydrofolate reductase: BA939_04745.
  Folate <=> Dihydrofolate. Dihydrofolate + NAD+ <=> Folate + NADH + H+ (R02235, EC 1.5.1.3). Catalysed by dihydrofolate reductase: BA939_04745.
  Folate <=> Dihydrofolate. Dihydrofolate + NADP+ <=> Folate + NADPH + H+ (R02236, EC 1.5.1.3). Catalysed by dihydrofolate reductase: BA939_04745.

## Other genes on the map
  BA939_02340: glycine dehydrogenase (aminomethyl-transferring) [K00281; EC 1.4.4.2]
  BA939_01775: dihydrolipoyl dehydrogenase [K00382; EC 1.8.1.4]
  BA939_07755: dihydrolipoyl dehydrogenase [K00382; EC 1.8.1.4]
  BA939_02335: glycine cleavage system protein H [K02437]

## Modules complete in this genome
  Betaine biosynthesis, choline => betaine (M00555)
  Glycine cleavage system (M00621)
